One subsystem of Phenylobacterium-zucineum (paromita98/RECONSTRUCTION-OF-GENOME-SCALE-METABOLIC-MODEL), a genome-scale metabolic model of Phenylobacterium zucineum: 3 reactions and 6 genes.

- H+ + NADH + Maleylacetate => NAD + 3-Oxoadipate in the cytosol. 3-oxoadipate:NAD+ oxidoreductase (EC 1.3.1.32), encoded by NC_011144_1_1842052_1843425 or NC_011144_1_202671_204122 or NC_011144_1_2230139_2228661 or NC_011144_1_2233735_2232314 or NC_011144_1_2827533_2826115 or NC_011144_1_3263137_3261725. KEGG R02988; MetaNetX MNXR107871.
- H+ + NADPH + Maleylacetate => NADP + 3-Oxoadipate in the cytosol. 3-oxoadipate:NADP+ oxidoreductase (EC 1.3.1.32), encoded by NC_011144_1_1842052_1843425 or NC_011144_1_202671_204122 or NC_011144_1_2230139_2228661 or NC_011144_1_2233735_2232314 or NC_011144_1_2827533_2826115 or NC_011144_1_3263137_3261725. KEGG R02989; MetaNetX MNXR107872.
- H+ + NADH + 5-Methylmaleylacetate => NAD + 2-Methyl-3-oxoadipate in the cytosol. maleylacetate reductase (EC 1.3.1.32), encoded by NC_011144_1_1842052_1843425 or NC_011144_1_202671_204122 or NC_011144_1_2230139_2228661 or NC_011144_1_2233735_2232314 or NC_011144_1_2827533_2826115 or NC_011144_1_3263137_3261725.

Subsystem: 3-chlorocatechol degradation I (ortho)